Cardiolipin Biosynthesis CL(18:2(9Z,12Z)/18:0/16:0/20:2(11Z,14Z)) (PW300623)

Organism: Mus musculus
Category: Metabolic
Propagated by homology from PW218915

Summary:
Cardiolipin (CL) is an important component of the inner mitochondrial membrane where it constitutes about 20% of the total lipid composition. It is essential for the optimal function of numerous enzymes that are involved in mitochondrial energy metabolism (Wikipedia). Cardiolipin biosynthesis occurs mainly in the mitochondria, but there also exists an alternative synthesis route for CDP-diacylglycerol that takes place in the endoplasmic reticulum. This second route may supplement this pathway. All membrane-localized enzymes are coloured dark green in the image. First, dihydroxyacetone phosphate (or glycerone phosphate) from glycolysis is used by the cytosolic enzyme glycerol-3-phosphate dehydrogenase [NAD(+)] to synthesize sn-glycerol 3-phosphate. Second, the mitochondrial outer membrane enzyme glycerol-3-phosphate acyltransferase esterifies an acyl-group to the sn-1 position of sn-glycerol 3-phosphate to form 1-acyl-sn-glycerol 3-phosphate (lysophosphatidic acid or LPA). Third, the enzyme 1-acyl-sn-glycerol-3-phosphate acyltransferase converts LPA into phosphatidic acid (PA or 1,2-diacyl-sn-glycerol 3-phosphate) by esterifying an acyl-group to the sn-2 position of the glycerol backbone. PA is then transferred to the inner mitochondrial membrane to continue cardiolipin synthesis. Fourth, magnesium-dependent phosphatidate cytidylyltransferase catalyzes the conversion of PA into CDP-diacylglycerol. Fifth, CDP-diacylglycerol--glycerol-3-phosphate 3-phosphatidyltransferase synthesizes phosphatidylglycerophosphate (PGP). Sixth, phosphatidylglycerophosphatase and protein-tyrosine phosphatase dephosphorylates PGP to form phosphatidylglycerol (PG). Last, cardiolipin synthase catalyzes the synthesis of cardiolipin by transferring a phosphatidyl group from a second CDP-diacylglycerol to PG. It requires a divalent metal cation cofactor.

Reactions among these elements:
1. Dihydroxyacetone phosphate + NADH => Glycerol 3-phosphate + NAD; enzyme: Glycerol-3-phosphate dehydrogenase [NAD(+)], cytoplasmic (Gpd1)
2. Linoleoyl-CoA + Glycerol 3-phosphate => Coenzyme A + LysoPA(18:2(9Z,12Z)/0:0); enzyme: Glycerol-3-phosphate acyltransferase (Gpam), glycerol-3-phosphate acyltransferase
3. LysoPA(18:2(9Z,12Z)/0:0) + Stearoyl-CoA => PA(18:2(9Z,12Z)/18:0) + Coenzyme A; enzyme: 1-Acyl-sn-glycerol-3-phosphate acyltransferase epsilon (Agpat5)
4. Cytidine triphosphate + PA(18:2(9Z,12Z)/18:0) => Pyrophosphate + CDP-DG(18:2(9Z,12Z)/18:0); enzyme: Phosphatidate cytidylyltransferase 2 (Cds2)
5. CDP-DG(18:2(9Z,12Z)/18:0) + Glycerol 3-phosphate => PGP(18:2(9Z,12Z)/18:0) + Cytidine monophosphate; enzyme: CDP-diacylglycerol--glycerol-3-phosphate 3-phosphatidyltransferase, mitochondrial (Pgs1)

Proteins:
Glycerol-3-phosphate dehydrogenase [NAD(+)], cytoplasmic (Gpd1, P13707); Glycerol-3-phosphate dehydrogenase [NAD(+)], cytoplasmic (Gpd1, Q5DTS5); 1-Acyl-sn-glycerol-3-phosphate acyltransferase epsilon (Agpat5, Q9D1E8); 1-acyl-sn-glycerol-3-phosphate acyltransferase epsilon (Agpat5, Q8CGN6); Phosphatidate cytidylyltransferase 2 (Cds2, Q99L43); Phosphatidate cytidylyltransferase 2 (Cds2, Q6NSU1); CDP-diacylglycerol--glycerol-3-phosphate 3-phosphatidyltransferase, mitochondrial (Pgs1, Q8BHF7); CDP-diacylglycerol--glycerol-3-phosphate 3-phosphatidyltransferase, mitochondrial (Pgs1, Q8R4R7); Phosphatidylglycerophosphatase and protein-tyrosine phosphatase 1 (Ptpmt1, Q66GT5); Phosphatidylglycerophosphatase and protein-tyrosine phosphatase 1 (Ptpmt1, Q9D622); Glycerol-3-phosphate acyltransferase; Cardiolipin synthase

Genes in the diagram:
Gpam, Crls1

Metabolites:
CDP-DG(18:2(9Z,12Z)/18:0); Coenzyme A; Cytidine monophosphate; Cytidine triphosphate; Dihydroxyacetone phosphate; Glycerol 3-phosphate; Hydrogen Ion; Linoleoyl-CoA; LysoPA(18:2(9Z,12Z)/0:0); NAD; NADH; PA(18:2(9Z,12Z)/18:0); PG(16:0/16:0); PGP(18:2(9Z,12Z)/18:0); Phosphate; Pyrophosphate; Stearoyl-CoA; Water